Glycolysis/gluconeogenesis in Prevotella corporis DSM 18810 = JCM 8529
Subsystem of Prevotella_corporis_DSM_18810 (opencobra/cobratoolbox), a genome-scale metabolic model of Prevotella corporis DSM 18810 = JCM 8529. It holds 23 reactions and 24 genes.

1. alcohol dehydrogenase (ethanol), EC 1.1.1.1, 1.1.1.71
   NAD+ + ethanol <-> H+ + NADH + acetaldehyde  (cytosol)
   Genes: g.207237.CDS.17 or g.207237.CDS.17

2. enolase, EC 4.2.1.11
   D-Glycerate 2-phosphate <-> H2O + Phosphoenolpyruvate  (cytosol)
   Genes: g.207237.CDS.1335 or g.207237.CDS.1251

3. pyruvate kinase, EC 2.7.1.40
   H+ + ADP + Phosphoenolpyruvate -> ATP + pyruvate  (cytosol)
   Genes: g.207237.CDS.2207

4. aldose 1-epimerase (glucose), reversible
   beta D-glucose <-> D-glucose  (cytosol)
   Genes: g.207237.CDS.709

5. hexokinase (D-glucose:ATP), EC 2.7.1.1, 2.7.1.2
   ATP + D-glucose -> H+ + ADP + D-Glucose 6-phosphate  (cytosol)
   Genes: g.207237.CDS.1261

6. alpha-D-Glucose 6-phosphate ketol-isomerase, EC 5.1.3.15, 5.3.1.9
   D-Glucose 6-phosphate <-> beta-D-glucose 6-phosphate  (cytosol)
   Genes: g.207237.CDS.189

7. beta-D-Glucose 6-phosphate ketol-isomerase, EC 5.3.1.9
   beta-D-glucose 6-phosphate <-> D-Fructose 6-phosphate  (cytosol)
   Genes: g.207237.CDS.189

8. phosphofructokinase, EC 2.7.1.11
   ATP + D-Fructose 6-phosphate -> H+ + ADP + D-Fructose 1,6-bisphosphate  (cytosol)
   Genes: g.207237.CDS.1341 or (g.207237.CDS.274 or g.207237.CDS.498)

9. fructose-bisphosphate aldolase, EC 4.1.2.13
   D-Fructose 1,6-bisphosphate <-> Dihydroxyacetone phosphate + Glyceraldehyde 3-phosphate  (cytosol)
   Genes: g.207237.CDS.2105

10. triose-phosphate isomerase, EC 5.3.1.1
   Dihydroxyacetone phosphate <-> Glyceraldehyde 3-phosphate  (cytosol)
   Genes: g.207237.CDS.248

11. glyceraldehyde-3-phosphate dehydrogenase, EC 1.2.1.12, 1.2.1.59
   phosphate + NAD+ + Glyceraldehyde 3-phosphate <-> H+ + NADH + 3-Phospho-D-glyceroyl phosphate  (cytosol)
   Genes: g.207237.CDS.2224

12. Diphosphoglyceromutase, EC 5.4.2.4
   3-Phospho-D-glyceroyl phosphate <-> H+ + 2,3-bisphosphonato-D-glycerate(5-)  (cytosol)
   Genes: g.207237.CDS.366 or g.207237.CDS.1932

13. phosphoglycerate kinase, EC 2.7.2.3
   ATP + 3-Phospho-D-glycerate <-> ADP + 3-Phospho-D-glyceroyl phosphate  (cytosol)
   Genes: g.207237.CDS.2219 or g.207237.CDS.456

14. fructose-bisphosphatase, EC 3.1.3.11
   H2O + D-Fructose 1,6-bisphosphate -> phosphate + D-Fructose 6-phosphate  (cytosol)
   Genes: g.207237.CDS.1644

15. Pyrophosphate--fructose 6-phosphate 1-phosphotransferase, beta subunit (EC 2.7.1.90)
   Diphosphate + D-Fructose 6-phosphate -> H+ + phosphate + D-Fructose 1,6-bisphosphate  (cytosol)
   Genes: g.207237.CDS.2265

16. glucose-6-phosphate isomerase, EC 5.3.1.9
   D-Glucose 6-phosphate <-> D-Fructose 6-phosphate  (cytosol)
   Genes: g.207237.CDS.189

17. phosphoglucomutase
   beta D-Glucose 1-phosphate <-> beta-D-glucose 6-phosphate  (cytosol)
   Genes: g.207237.CDS.144 or g.207237.CDS.144

18. phosphoglucomutase, EC 5.4.2.2, 5.4.2.5, 5.4.2.8
   D-Glucose 1-phosphate <-> D-Glucose 6-phosphate  (cytosol)
   Genes: g.207237.CDS.1966 or g.207237.CDS.144

19. ATPD-glucose 6-phosphotransferase
   ATP + beta D-glucose -> H+ + ADP + beta-D-glucose 6-phosphate  (cytosol)
   Genes: g.207237.CDS.1261

20. pyruvate dehydrogenase (dihydrolipoamide dehydrogenase)
   NAD+ + dihydrolipoamide -> H+ + NADH + lipoamide  (cytosol)
   Genes: g.207237.CDS.368

21. Phosphoenolpyruvate carboxykinase (GTP)
   GTP + Oxaloacetate -> CO2 + GDP + Phosphoenolpyruvate  (cytosol)
   Genes: g.207237.CDS.2483

22. Phosphofructokinase, EC 2.7.1.11, 2.7.1.144, 2.7.1.56
   ATP + D-Tagatose 6-phosphate -> H+ + ADP + D-Tagatose 1,6-biphosphate  (cytosol)
   Genes: g.207237.CDS.1341 or (g.207237.CDS.498 or g.207237.CDS.274)

23. phosphoglycerate mutase, EC 5.4.2.1, 5.4.2.11, 5.4.2.12
   D-Glycerate 2-phosphate <-> 3-Phospho-D-glycerate  (cytosol)
   Genes: g.207237.CDS.315